Cardiolipin Biosynthesis CL(13:0/i-20:0/21:0/24:0) (SMP0198643)

Organism: Homo sapiens
Category: Metabolite Pathway / Metabolic

Description
Cardiolipin (CL) is an important component of the inner mitochondrial membrane where it constitutes about 20% of the total lipid composition. It is essential for the optimal function of numerous enzymes that are involved in mitochondrial energy metabolism (Wikipedia). Cardiolipin biosynthesis occurs mainly in the mitochondria, but there also exists an alternative synthesis route for CDP-diacylglycerol that takes place in the endoplasmic reticulum. This second route may supplement this pathway. All membrane-localized enzymes are coloured dark green in the image. First, dihydroxyacetone phosphate (or glycerone phosphate) from glycolysis is used by the cytosolic enzyme glycerol-3-phosphate dehydrogenase [NAD(+)] to synthesize sn-glycerol 3-phosphate. Second, the mitochondrial outer membrane enzyme glycerol-3-phosphate acyltransferase esterifies an acyl-group to the sn-1 position of sn-glycerol 3-phosphate to form 1-acyl-sn-glycerol 3-phosphate (lysophosphatidic acid or LPA). Third, the enzyme 1-acyl-sn-glycerol-3-phosphate acyltransferase converts LPA into phosphatidic acid (PA or 1,2-diacyl-sn-glycerol 3-phosphate) by esterifying an acyl-group to the sn-2 position of the glycerol backbone. PA is then transferred to the inner mitochondrial membrane to continue cardiolipin synthesis. Fourth, magnesium-dependent phosphatidate cytidylyltransferase catalyzes the conversion of PA into CDP-diacylglycerol. Fifth, CDP-diacylglycerol--glycerol-3-phosphate 3-phosphatidyltransferase synthesizes phosphatidylglycerophosphate (PGP). Sixth, phosphatidylglycerophosphatase and protein-tyrosine phosphatase dephosphorylates PGP to form phosphatidylglycerol (PG). Last, cardiolipin synthase catalyzes the synthesis of cardiolipin by transferring a phosphatidyl group from a second CDP-diacylglycerol to PG. It requires a divalent metal cation cofactor.

References
PMID 16678169, PMID 21173190, PMID 22409430, PMID 18238778, PMID 16460752, PMID 24549054, PMID 7772607, PMID 14702039, PMID 17974005